draftMeliloti (diCenzo-GC/Tn-Core): Valine, leucine and isoleucine biosynthesis
Organism: an organism or community that the file does not name
13 reactions and 9 genes.
The model file names no subsystems; reactions are grouped by the subsystem or pathway that their identifiers have in BiGG, VMH, KEGG or MetaCyc, so a group may be only a fragment of its pathway.

1. (S)-2-Aceto-2-hydroxybutanoate:NADP+ oxidoreductase (isomerizing), EC 1.1.1.86, 5.4.99.3
   2-Aceto-2-hydroxybutanoate <=> (R)-3-Hydroxy-3-methyl-2-oxopentanoate  (cytosol)
   Genes: smc04346 or smc04346
   Note: PROTEIN_ASSOCIATION:(smc04346 or smc04346)

2. 2 3 Dihydroxy 3 methylpentanoate NADP plus oxidoreductase isomerizing, EC 1.1.1.86
   NADP + 2,3-Dihydroxy-3-methylvalerate <=> H+ + NADPH + (R)-3-Hydroxy-3-methyl-2-oxopentanoate  (cytosol)
   Genes: smc04346 or smc04346
   Note: PROTEIN_ASSOCIATION:(smc04346 or smc04346)

3. L-Valine:pyruvate aminotransferase, EC 2.6.1.66
   Pyruvate + L-Valine <=> 3-Methyl-2-oxobutanoate + L-Alanine  (cytosol)
   Genes: smc01340
   Note: PROTEIN_ASSOCIATION:smc01340

4. acetyl CoA 3 methyl 2 oxobutanoate C acetyltransferase thioester hydrolysing carboxymethyl forming, EC 2.3.3.13, 4.1.3.12
   H2O + Acetyl-CoA + 3-Methyl-2-oxobutanoate => H+ + CoA + 2-Isopropylmalate  (cytosol)
   Genes: smc02717
   Note: PROTEIN_ASSOCIATION:smc02717

5. 2-Isopropylmalate hydro-lyase, EC 4.2.1.33
   2-Isopropylmalate <=> H2O + 2-Isopropylmaleate  (cytosol)
   Genes: smc03795 or smc03823 or (smc03795 and smc03823)
   Note: PROTEIN_ASSOCIATION:(smc03795 or smc03823 or (smc03795 and smc03823))

6. 3-Isopropylmalate hydro-lyase, EC 4.2.1.33
   3-Isopropylmalate <=> H2O + 2-Isopropylmaleate  (cytosol)
   Genes: smc03795 or smc03823 or (smc03823 and smc03795)
   Note: PROTEIN_ASSOCIATION:(smc03795 or smc03823 or (smc03823 and smc03795))

7. 3-Isopropylmalate:NAD+ oxidoreductase, EC 1.1.1.85
   NAD + 3-Isopropylmalate <=> H+ + NADH + 2-isopropyl-3-oxosuccinate  (cytosol)
   Genes: smc04405 or smc04405
   Note: PROTEIN_ASSOCIATION:(smc04405 or smc04405)

8. 2-Oxo-4-methyl-3-carboxypentanoate decarboxylation
   H+ + 2-isopropyl-3-oxosuccinate => CO2 + 4MOP  (cytosol)
   Genes: smc04405
   Note: PROTEIN_ASSOCIATION:smc04405

9. 2 3 Dihydroxy 3 methylpentanoate hydro lyase, EC 4.2.1.9
   2,3-Dihydroxy-3-methylvalerate => H2O + 3MOP  (cytosol)
   Genes: smc04045
   Note: PROTEIN_ASSOCIATION:smc04045

10. 2R 3S 3 methylmalate NAD plus oxidoreductase, EC 1.1.1.85
   CO2 + NADH + 2-Oxobutyrate <=> NAD + D-erythro-3-Methylmalate  (cytosol)
   Genes: smc04405
   Note: PROTEIN_ASSOCIATION:smc04405

11. rxn02751
   H2O + Citraconate <=> D-erythro-3-Methylmalate  (cytosol)
   Genes: smb20510 or sma0064
   Note: PROTEIN_ASSOCIATION:(smb20510 or sma0064)

12. 2 Methylmalate hydro lyase, EC 4.2.1.35
   D-Citramalate <=> H2O + Citraconate  (cytosol)
   Genes: sma0064 or smb20510
   Note: PROTEIN_ASSOCIATION:(sma0064 or smb20510)

13. 2 3 Dihydroxy 3 methylbutanoate NADP plus oxidoreductase isomerizing, EC 1.1.1.86
   NADP + 2,3-Dihydroxy-isovalerate <=> H+ + NADPH + 2-Oxo-3-hydroxyisovalerate  (cytosol)
   Genes: smc04346 or smc04346
   Note: PROTEIN_ASSOCIATION:(smc04346 or smc04346)